One subsystem of KBase model GCF_000265365.1, a genome-scale metabolic model of Alistipes finegoldii DSM 17242: 11 reactions and 10 genes.
The model file names no subsystems; reactions are grouped by the subsystem or pathway that their identifiers have in BiGG, VMH, KEGG or MetaCyc, so a group may be only a fragment of its pathway.

- H2O + Nicotinamide ribonucleotide → Phosphate + N-Ribosylnicotinamide in the cytosol. Nicotinamide ribonucleotide phosphohydrolase (EC 3.1.3.5), encoded by ALFI_RS05540.
- Phosphate + N-Ribosylnicotinamide ⇌ H+ + Nicotinamide + Ribose 1-phosphate in the cytosol. N-Ribosylnicotinamide:orthophosphate ribosyltransferase (EC 2.4.2.1), encoded by ALFI_RS15145 and ALFI_RS12165.
- Phosphate + Nicotinate D-ribonucleoside ⇌ H+ + Niacin + Ribose 1-phosphate in the cytosol. Nicotinate D-ribonucleoside:orthophosphate ribosyltransferase (EC 2.4.2.1), encoded by ALFI_RS15145 and ALFI_RS12165.
- ATP + NAD ⇌ NADP + ADP + H+ in the cytosol. ATP:NAD+ 2'-phosphotransferase (EC 2.7.1.23), encoded by ALFI_RS09595.
- O2 + L-Aspartate → H2O2 + H+ + Iminoaspartate in the cytosol. L-aspartate:oxygen oxidoreductase (EC 1.4.3.16), encoded by ALFI_RS05435.
- Glycerone-phosphate + Iminoaspartate → 2 H2O + Phosphate + Quinolinate in the cytosol. glycerone phosphate:iminosuccinate alkyltransferase (cyclizing) (EC 2.5.1.72), encoded by ALFI_RS07305.
- H+ + PRPP + Quinolinate → CO2 + PPi + Nicotinate ribonucleotide in the cytosol. Nicotinate-nucleotide:pyrophosphate phosphoribosyltransferase (carboxylating) (EC 2.4.2.19), encoded by ALFI_RS11430.
- H2O + Nicotinate ribonucleotide ⇌ Phosphate + Nicotinate D-ribonucleoside in the cytosol. Nicotinate D-ribonucleotide phosphohydrolase (EC 3.1.3.5), encoded by ALFI_RS05540.
- ATP + Nicotinate ribonucleotide ⇌ PPi + Deamido-NAD in the cytosol. ATP:nicotinamide-nucleotide adenylyltransferase (EC 2.7.7.1, 2.7.7.18), encoded by ALFI_RS15995.
- H2O + ATP + L-Glutamine + Deamido-NAD → NAD + PPi + AMP + L-Glutamate + 2 H+ in the cytosol. Deamido-NAD+:L-glutamine amido-ligase (AMP-forming) (EC 6.3.5.1), encoded by ALFI_RS00735 and ALFI_RS11485.
- ATP + NH3 + Deamido-NAD → NAD + PPi + AMP + 2 H+ in the cytosol. deamido-NAD+:ammonia ligase (AMP-forming) (EC 6.3.1.5, 6.3.5.1), encoded by ALFI_RS00735 and ALFI_RS11485.

Subsystem: Nicotinate and nicotinamide metabolism